filtered-Reactions.tbl (DriesClose/Validation-PaRMMoSaHN): 4-hydroxybenzoate biosynthesis III (plants)
Organism: an organism or community that the file does not name
38 reactions and 2 genes.

1. Succinyl-CoA:acetyl-CoA C-acyltransferase, EC 2.3.1.9, 2.3.1.16
   CoA + 3-Oxoadipyl-CoA → Acetyl-CoA + Succinyl-CoA  (cytosol)
   Genes: OCPOBL_18985
   KEGG R00829; MetaNetX MNXR94967

2. acetyl-CoA:propanoyl-CoA 2-C-acetyltransferase, EC 2.3.1.9, 2.3.1.16
   Acetyl-CoA + Propionyl-CoA ⇌ CoA + 2-Methylacetoacetyl-CoA  (cytosol)
   Genes: OCPOBL_18985
   KEGG R00927; MetaNetX MNXR95195

3. butanoyl-CoA:acetyl-CoA C-butanoyltransferase, EC 2.3.1.9, 2.3.1.16
   Acetyl-CoA + Butyryl-CoA ⇌ CoA + 3-Oxohexanoyl-CoA  (cytosol)
   Genes: OCPOBL_18985
   KEGG R01177; MetaNetX MNXR95196

4. (S)-Hydroxyhexanoyl-CoA:NAD+ oxidoreductase, EC 1.1.1.35
   NAD + (S)-Hydroxyhexanoyl-CoA ⇌ H+ + NADH + 3-Oxohexanoyl-CoA  (cytosol)
   Genes: OCPOBL_18975
   KEGG R04748; MetaNetX MNXR100543

5. Octanoyl-CoA:acetyl-CoA C-acyltransferase, EC 2.3.1.9, 2.3.1.16
   Acetyl-CoA + Octanoyl-CoA ⇌ CoA + 3-Oxodecanoyl-CoA  (cytosol)
   Genes: OCPOBL_18985
   KEGG R03778; MetaNetX MNXR95198

6. (S)-Hydroxydecanoyl-CoA:NAD+ oxidoreductase, EC 1.1.1.35
   NAD + (S)-Hydroxydecanoyl-CoA ⇌ H+ + NADH + 3-Oxodecanoyl-CoA  (cytosol)
   Genes: OCPOBL_18975
   KEGG R04743; MetaNetX MNXR100545

7. myristoyl-CoA:acetylCoA C-myristoyltransferase, EC 2.3.1.9, 2.3.1.16
   Acetyl-CoA + Myristoyl-CoA ⇌ CoA + 3-Oxopalmitoyl-CoA  (cytosol)
   Genes: OCPOBL_18985
   KEGG R03991; MetaNetX MNXR95203

8. (S)-3-Hydroxyhexadecanoyl-CoA:NAD+ oxidoreductase, EC 1.1.1.35
   NAD + (S)-3-Hydroxyhexadecanoyl-CoA ⇌ H+ + NADH + 3-Oxopalmitoyl-CoA  (cytosol)
   Genes: OCPOBL_18975
   KEGG R04737; MetaNetX MNXR100548

9. Decanoyl-CoA:acetyl-CoA C-acyltransferase, EC 2.3.1.9, 2.3.1.16
   Acetyl-CoA + Decanoyl-CoA ⇌ CoA + 3-Oxododecanoyl-CoA  (cytosol)
   Genes: OCPOBL_18985
   KEGG R04742; MetaNetX MNXR95200

10. (S)-3-Hydroxydodecanoyl-CoA:NAD+ oxidoreductase, EC 1.1.1.35
   NAD + (S)-3-Hydroxydodecanoyl-CoA ⇌ H+ + NADH + 3-Oxododecanoyl-CoA  (cytosol)
   Genes: OCPOBL_18975
   KEGG R04741; MetaNetX MNXR100546

11. Hexanoyl-CoA:acetyl-CoA C-acyltransferase, EC 2.3.1.9, 2.3.1.16
   Acetyl-CoA + Hexanoyl-CoA ⇌ CoA + 3-Oxooctanoyl-CoA  (cytosol)
   Genes: OCPOBL_18985
   KEGG R04747; MetaNetX MNXR109092

12. (S)-Hydroxyoctanoyl-CoA:NAD+ oxidoreductase, EC 1.1.1.35
   NAD + (S)-Hydroxyoctanoyl-CoA ⇌ H+ + NADH + 3-Oxooctanoyl-CoA  (cytosol)
   Genes: OCPOBL_18975
   KEGG R04745; MetaNetX MNXR100544

13. rxn03796, EC 2.3.1.9, 2.3.1.16
   CoA + Benzoyl acetyl-CoA ⇌ H+ + Acetyl-CoA + Benzoyl-CoA  (cytosol)
   Genes: OCPOBL_18985
   KEGG R05506; MetaNetX MNXR109642

14. Acyl-CoA:acetyl-CoA C-acyltransferase, EC 2.3.1.9, 2.3.1.16
   Acetyl-CoA + Acyl-CoA ⇌ CoA + 3-Oxoacyl-CoA  (cytosol)
   Genes: OCPOBL_18985
   KEGG R00391; MetaNetX MNXR100928

15. (3S)-3-Hydroxyacyl-CoA:NAD+ oxidoreductase, EC 1.1.1.35
   NAD + (S)-3-Hydroxyacyl-CoA ⇌ H+ + NADH + 3-Oxoacyl-CoA  (cytosol)
   Genes: OCPOBL_18975
   KEGG R01778; MetaNetX MNXR100551

16. Lauroyl-CoA:acetyl-CoA C-acyltransferase, EC 2.3.1.9, 2.3.1.16
   Acetyl-CoA + Lauroyl-CoA ⇌ CoA + 3-Oxotetradecanoyl-CoA  (cytosol)
   Genes: OCPOBL_18985
   KEGG R03858; MetaNetX MNXR95201

17. (S)-3-Hydroxytetradecanoyl-CoA:NAD+ oxidoreductase, EC 1.1.1.35
   H+ + NADH + 3-Oxotetradecanoyl-CoA → NAD + (S)-3-Hydroxytetradecanoyl-CoA  (cytosol)
   Genes: OCPOBL_18975
   KEGG R04739; MetaNetX MNXR100547

18. rxn07681, EC 2.3.1.9, 2.3.1.16
   Acetyl-CoA + OPC6-CoA ⇌ CoA + 3-Oxo-OPC8-CoA  (cytosol)
   Genes: OCPOBL_18985
   KEGG R07891; MetaNetX MNXR111474

19. rxn07680, EC 1.1.1.35
   NAD + 3-Hydroxy-OPC8-CoA ⇌ H+ + NADH + 3-Oxo-OPC8-CoA  (cytosol)
   Genes: OCPOBL_18975
   KEGG R07890; MetaNetX MNXR111473

20. rxn07685, EC 2.3.1.9, 2.3.1.16
   Acetyl-CoA + OPC4-CoA ⇌ CoA + 3-Oxo-OPC6-CoA  (cytosol)
   Genes: OCPOBL_18985
   KEGG R07895; MetaNetX MNXR111478

21. rxn07684, EC 1.1.1.35
   NAD + 3-Hydroxy-OPC6-CoA ⇌ H+ + NADH + 3-Oxo-OPC6-CoA  (cytosol)
   Genes: OCPOBL_18975
   KEGG R07894; MetaNetX MNXR111477

22. rxn07689, EC 2.3.1.9, 2.3.1.16
   Acetyl-CoA + (+)-7-Isojasmonic acid CoA ⇌ CoA + 3-Oxo-OPC4-CoA  (cytosol)
   Genes: OCPOBL_18985
   KEGG R07899; MetaNetX MNXR111482

23. rxn07688, EC 1.1.1.35
   NAD + 3-Hydroxy-OPC4-CoA ⇌ H+ + NADH + 3-Oxo-OPC4-CoA  (cytosol)
   Genes: OCPOBL_18975
   KEGG R07898; MetaNetX MNXR111481

24. rxn07727, EC 2.3.1.9, 2.3.1.16
   Acetyl-CoA + (4Z,7Z,10Z,13Z,16Z,19Z)-Docosahexaenoyl-CoA ⇌ CoA + (6Z,9Z,12Z,15Z,18Z,21Z)-3-Oxotetracosahexa-6,9,12,15,18,21-enoyl-CoA  (cytosol)
   Genes: OCPOBL_18985
   KEGG R07937; MetaNetX MNXR111520

25. rxn07743, EC 2.3.1.9, 2.3.1.16
   Acetyl-CoA + (4Z,7Z,10Z,13Z,16Z)-Docosapentaenoyl-CoA ⇌ CoA + (6Z,9Z,12Z,15Z,18Z)-3-Oxotetracosapenta-6,9,12,15,18-enoyl-CoA  (cytosol)
   Genes: OCPOBL_18985
   KEGG R07953; MetaNetX MNXR111536

26. 7-methyl-3-oxo-6-octenoyl-CoA:acetyl-CoA C-acyltransferase, EC 2.3.1.9, 2.3.1.16
   CoA + 7-Methyl-3-oxo-6-octenoyl-CoA ⇌ Acetyl-CoA + 5-Methylhex-4-enoyl-CoA  (cytosol)
   Genes: OCPOBL_18985
   KEGG R08091; MetaNetX MNXR111670

27. 3-methylcrotonyl-CoA:acetyl-CoA C-acyltransferase, EC 2.3.1.9, 2.3.1.16
   CoA + 5-Methyl-3-oxo-4-hexenoyl-CoA ⇌ H+ + Acetyl-CoA + Dimethylacryloyl-CoA  (cytosol)
   Genes: OCPOBL_18985
   KEGG R08095; MetaNetX MNXR111674

28. (S)-3-Hydroxybutanoyl-CoA:NAD+ oxidoreductase, EC 1.1.1.35
   NAD + (S)-3-Hydroxybutyryl-CoA ⇌ H+ + NADH + Acetoacetyl-CoA  (cytosol)
   Genes: OCPOBL_18975
   KEGG R01975; MetaNetX MNXR100541

29. 3alpha,7alpha,24-trihydroxy-5beta-cholestanoyl-CoA:NAD+ oxidoreductase, EC 1.1.1.35
   NAD + 3alpha,7alpha,24-Trihydroxy-5beta-cholestanoyl-CoA ⇌ H+ + NADH + 3alpha,7alpha-Dihydroxy-5beta-24-oxocholestanoyl-CoA  (cytosol)
   Genes: OCPOBL_18975
   KEGG R04810; MetaNetX MNXR109134

30. acetyl-CoA C-acyltransferase, putative / 3-ketoacyl-CoA thiolase, putative, EC 2.3.1.9, 2.3.1.16
   CoA + 3alpha,7alpha-Dihydroxy-5beta-24-oxocholestanoyl-CoA → Propionyl-CoA + Chenodeoxyglycocholoyl-CoA  (cytosol)
   Genes: OCPOBL_18985

31. 3alpha,7alpha,12alpha,24-tetrahydroxy-5beta-cholestanoyl-CoA:NAD+ oxidoreductase, EC 1.1.1.35
   NAD + 3alpha,7alpha,12alpha,24-Tetrahydroxy-5beta-cholestanoyl-CoA ⇌ H+ + NADH + 3alpha,7alpha,12alpha-Trihydroxy-5beta-24-oxocholestanoyl-CoA  (cytosol)
   Genes: OCPOBL_18975
   KEGG R04812; MetaNetX MNXR109136

32. 3alpha,7alpha,12alpha,24-tetrahydroxy-5beta-cholestanoyl-CoA:NAD+ oxidoreductase, EC 1.1.1.35
   NAD + (24R,25R)-3alpha,7alpha,12alpha,24-Tetrahydroxy-5beta-cholestan-26- oyl-CoA ⇌ H+ + NADH + 3alpha,7alpha,12alpha-Trihydroxy-5beta-24-oxocholestanoyl-CoA  (cytosol)
   Genes: OCPOBL_18975

33. (3S)-3-Hydroxyacyl-CoA:NAD+ oxidoreductase, EC 1.1.1.35
   NAD + (Hydroxymethylphenyl)succinyl-CoA ⇌ H+ + NADH + Benzoylsuccinyl-CoA  (cytosol)
   Genes: OCPOBL_18975
   KEGG R05575; MetaNetX MNXR109693

34. (S)-3-hydroxyacyl-CoA:NAD+ oxidoreductase, EC 1.1.1.35
   H+ + NADH + 3-Oxoadipyl-CoA → NAD + (3S)-3-Hydroxyadipyl-CoA  (cytosol)
   Genes: OCPOBL_18975
   KEGG R06941; MetaNetX MNXR100555

35. 3-hydroxy-5-methylhex-4-enoyl-CoA:NAD+ oxidoreductase, EC 1.1.1.35
   NAD + 3-Hydroxy-5-methylhex-4-enoyl-CoA ⇌ H+ + NADH + 5-Methyl-3-oxo-4-hexenoyl-CoA  (cytosol)
   Genes: OCPOBL_18975
   KEGG R08094; MetaNetX MNXR111673

36. 3-hydroxyacyl-CoA dehydrogenase (3-oxooctadecanoyl-CoA), EC 1.1.1.35
   NAD + (S)-3-Hydroxyoctadecanoyl-CoA → H+ + NADH + 3-Oxostearoyl-CoA  (cytosol)
   Genes: OCPOBL_18975

37. 3-ketoacyl-CoA thiolase, EC 2.3.1.9, 2.3.1.16
   CoA + 3-Oxostearoyl-CoA → H+ + Acetyl-CoA + Palmitoyl-CoA  (cytosol)
   Genes: OCPOBL_18985

38. 3-Hydroxy-2-methylpropanoate:NAD+ oxidoreductase, EC 1.1.1.35
   NAD + (2R)-3-hydroxy-2-methylpropanoate ⇌ H+ + NADH + (2S)-2-methyl-3-oxopropanoate  (cytosol)
   Genes: OCPOBL_18975

Genes: OCPOBL_18985, OCPOBL_18975